One subsystem of AGORA2 Helicobacter pylori HLJHP256, a genome-scale metabolic model of Helicobacter pylori HLJHP256, version 2.01: 5 reactions and 7 genes.
Reactions are grouped by the subsystem they have in other AGORA2 strains.

1. S-Alkyl-L-cysteine S-oxide alkyl-sulfenate-lyase
   S-Alkyl-L-cysteine S-oxide <=> 2-aminoacrylic acid + Alkyl sulfenate  (cytoplasm)
   Genes: WP_017281517.1

2. thiol-containing-reductant:hydroperoxide oxidoreductase
   2 Aryl thiol + Hydroperoxide <=> H2O + alcohol + Oxidized thiol-containing reductant (R-S-S-R)  (cytoplasm)
   Genes: WP_017281497.1

3. 2-mercaptoethanesulfonate,acetoacetate:NADP+ oxidoreductase
   Acetoacetate + Coenzyme M + NADP+ <=> CO2 + NADPH + 2-(2-Oxopropylthio)ethanesulfonate  (cytoplasm)
   Genes: WP_017282138.1

4. Thioredoxin reductase (EC 1.8.1.9)
   H+ + NADPH + Oxidized thioredoxin <=> NADP+ + Reduced thioredoxin  (cytoplasm)
   Genes: B441_RS0107325

5. Thiosulfate thiol sulfurtransferase
   2 Reduced glutathione + thiosulfate(2-) <=> Oxidized glutathione + Hydrogen sulfide + Sulfite  (cytoplasm)
   Genes: B441_RS0106410 or WP_017282002.1 or B441_RS0102455

Genes: WP_017281517.1, WP_017281497.1, WP_017282138.1, B441_RS0107325, B441_RS0106410, WP_017282002.1, B441_RS0102455

Subsystem: Sulfur metabolism